One subsystem of AGORA2 Escherichia coli LCT EC106, a genome-scale metabolic model of Escherichia coli LCT EC106, version 2.01: 34 reactions and 40 genes.

reaction | equation | compartment | EC | gene rule | PMID
2-Aryl-2-methylmalonate carboxy-lyase | 2-Aryl-2-methylmalonate + H+ ⇌ 2-Arylpropionate + CO2 | cytosol | - | WP_001283506.1 or UW5_RS0103395 | -
alcophosphamide:NAD+ oxidoreductase | Aldophosphamide + H+ + NADH ⇌ Alcophosphamide + NAD+ | cytosol | - | UW5_RS0107320 or UW5_RS0123725 or WP_000234746.1 or UW5_RS0118925 or UW5_RS0112895 or UW5_RS0116285 or UW5_RS0117895 or WP_000737369.1 or UW5_RS0108260 | -
2-carboxybenzaldehyde dehydrogenase | H2O + NAD+ + o-Formylbenzoic acid ⇌ 2 H+ + NADH + Phthalate | cytosol | - | WP_001289179.1 or WP_000799949.1 or UW5_RS0115470 | -
Cyclohexylamine:oxygen oxidoreductase (deaminating) | Cyclohexylamine + H2O + O2 → Cyclohexanone + Hydrogen peroxide + Ammonium | cytosol | - | WP_001094473.1 or UW5_RS0104265 | -
cis-3-Chloro-2-propene-1-ol:NAD+ oxidoreductase | cis-3-Chloro-2-propene-1-ol + NAD+ ⇌ cis-3-Chloroallyl aldehyde + H+ + NADH | cytosol | - | UW5_RS0108260 or WP_000737369.1 or UW5_RS0117895 or UW5_RS0112895 or UW5_RS0116285 or UW5_RS0118925 or UW5_RS0123725 or UW5_RS0107320 or WP_000234746.1 | -
Cephalosporin-C acetylhdrolase | Cephalosporin C + H2O ⇌ Acetate + Deacetylcephalosporin C + H+ | cytosol | - | WP_001298606.1 | -
Malonyl-CoA:3,4-dichloroaniline N-malonyltransferase | 3,4-Dichloroaniline + Malonyl-CoA ⇌ N-(3,4-Dichlorophenyl)-malonamate + CoA | cytosol | - | UW5_RS0108190 or WP_000187876.1 | -
Dichloromethane chloride-lyase (chloride-hydrolysing) | Dichloromethane + H2O ⇌ 2 Hydrochloric Acid + formaldehyde | cytosol | - | WP_000281692.1 or UW5_RS0117430 or UW5_RS0121685 | -
formaldehyde:NAD+ oxidoreductase (mycothiol-formylating) | formaldehyde + Mycothiol + NAD+ ⇌ H+ + NADH + S-Formylmycothiol | cytosol | - | UW5_RS0115470 or WP_001289179.1 or WP_000799949.1 | -
5,6-dihydro-5-fluorouracil amidohydrolase | 5,6-Dihydro-5-fluorouracil + H2O ⇌ alpha-Fluoro-beta-ureidopropionic acid + H+ | cytosol | - | UW5_RS0111055 or UW5_RS0112325 | -
5-deoxy-5-fluorocytidine aminohydrolase | 5-Deoxy-5-fluorocytidine + H2O + H+ ⇌ 5-Deoxy-5-fluorouridine + Ammonium | cytosol | - | UW5_RS0100755 | -
N-Formimino-L-aspartate iminohydrolase | H2O + N-Formimino-L-aspartate ⇌ N-Formyl-L-aspartate + Ammonium | cytosol | - | UW5_RS0100685 | -
ATP:5-fluorodeoxyuridine 5-phosphotransferase | 5-Fluorodeoxyuridine + ATP ⇌ 5-Fluorodeoxyuridine monophosphate + ADP | cytosol | - | WP_001173653.1 | -
ATP:5-fluorouridine 5-phosphotransferase | 5-Fluorouridine + ATP ⇌ 5-Fluorouridine monophosphate + ADP | cytosol | - | WP_000808349.1 or UW5_RS0105195 | -
5-fluorouridine monophosphate:diphosphate phospho-alpha-D-ribosyl-transferase | 5-Fluorouracil + H+ + 5-Phospho-alpha-D-ribose 1-diphosphate ⇌ 5-Fluorouridine monophosphate + Diphosphate | cytosol | - | WP_000334221.1 or UW5_RS0103155 | -
ATP:guanidinoethyyl-methyl-phosphate phosphotransferase | ATP + Guanidinoethyl methyl phosphate ⇌ ADP + H+ + N-Phosphoguanidinoethyl methyl phosphate | cytosol | - | WP_001296288.1 or UW5_RS0103905 | -
4-Hydroxybenzoylformate carboxy-lyase | 4-Hydroxybenzoylformate + H+ ⇌ 4-Hydroxybenzaldehyde (iJN746) + CO2 | cytosol | - | UW5_RS0109935 | -
Trichloroethanol:NAD+ Oxidoreductase | Chloral Hydrate + H+ + NADH → Trichloroethanol + H2O + NAD+ | cytosol | 1.1.1.1 | UW5_RS0118925 or UW5_RS0123725 or UW5_RS0107320 or WP_000234746.1 or UW5_RS0108260 or UW5_RS0112895 or UW5_RS0116285 or UW5_RS0117895 or WP_000737369.1 | -
4-Hydroxymethylsalicylaldehyde: NAD+ Oxidoreductase | 2-Hydroxy-4-hydroxymethyl-benzaldehyde + H2O + NAD+ ⇌ 4-Hydroxymethylsalicylate + 2 H+ + NADH | cytosol | - | UW5_RS0115470 or WP_000799949.1 or WP_001289179.1 | -
1-Hydroxy-2-naphthaldehyde: NAD+ Oxidoreductase | 1-Hydroxy-2-naphthaldehyde + H2O + NAD+ ⇌ 1-Hydroxy-2-naphthoate + 2 H+ + NADH | cytosol | - | WP_000799949.1 or WP_001289179.1 or UW5_RS0115470 | -
2-hydroxy-6-oxocyclohexane-1-carbonyl-CoA hydrolase (decyclizing) | 6-Oxo-2-hydroxycyclohexane-1-carboxyl-CoA + H2O ⇌ 3-Hydroxypimelyl-CoA + H+ | cytosol | - | UW5_RS0102290 or UW5_RS0123800 | -
4-hydroxy-5-phenyltetrahydro-1,3-oxazin-2-one:NAD+ oxidoreductase | 4-Hydroxy-5-phenyltetrahydro-1,3-oxazin-2-one + NAD+ ⇌ 5-Phenyl-1,3-oxazinane-2,4-dione + H+ + NADH | cytosol | - | UW5_RS0118925 or WP_000234746.1 or UW5_RS0123725 or UW5_RS0107320 or UW5_RS0108260 or UW5_RS0116285 or UW5_RS0112895 or WP_000737369.1 or UW5_RS0117895 | -
3-Isopropylbut-3-enoyl-CoA thioesterase | 3-Isopropylbut-3-enoyl-CoA + H2O ⇌ 3-Isopropylbut-3-enoic acid + CoA + 2 H+ | cytosol | - | UW5_RS0102290 or UW5_RS0123800 | -
2-Ketocyclohexane-1-carboxyl-CoA Hydrolase | 2-Oxocyclohexane-1-carbonyl-CoA + H2O ⇌ 2 H+ + Pimeloyl-CoA | cytosol | - | UW5_RS0102290 or UW5_RS0123800 | -
ATP:5-methyldeoxycytidine-5-phosphate phosphotransferase | ATP + Deoxy-5-methylcytidylate ⇌ 5-Methyldeoxycytidine diphosphate + ADP | cytosol | - | WP_000224573.1 | -
3-Methylsalicylaldehyde: NAD+ Oxidoreductase | H2O + 2-Hydroxy-3-methylbenzaldehyde + NAD+ ⇌ 3-Methylsalicylate + 2 H+ + NADH | cytosol | - | UW5_RS0115470 or WP_001289179.1 or WP_000799949.1 | -
1-Naphthaldehyde: NAD+ Oxidoreductase | 1-Naphthaldehyde + H2O + NAD+ ⇌ alpha-Naphthoic acid + 2 H+ + NADH | cytosol | - | WP_001289179.1 or WP_000799949.1 or UW5_RS0115470 | -
2-Naphthaldehyde: NAD+ Oxidoreductase | 2-Naphthaldehyde + H2O + NAD+ ⇌ beta-Naphthoic acid + 2 H+ + NADH | cytosol | - | UW5_RS0115470 or WP_000799949.1 or WP_001289179.1 | -
Penicillin hydrolase | H2O + Penicillin ⇌ H+ + Penicilloic acid | cytosol | - | UW5_RS0112325 or UW5_RS0111055 | -
Penicillin G Hydrolase | H2O + Penicillin G → Benzylpenicilloic acid + H+ | cytosol | - | UW5_RS0111055 or UW5_RS0112325 | -
2-phenyl-1,3-propanediol monocarbamate:NAD+ oxidoreductase | 2-Phenyl-1,3-propanediol monocarbamate + NAD+ ⇌ 3-Carbamoyl-2-phenylpropionaldehyde + H+ + NADH | cytosol | - | WP_000234746.1 or UW5_RS0107320 or UW5_RS0123725 or UW5_RS0118925 or WP_000737369.1 or UW5_RS0117895 or UW5_RS0116285 or UW5_RS0112895 or UW5_RS0108260 | -
trans-3-Chloro-2-propene-1-ol:NAD+ oxidoreductase | NAD+ + trans-3-Chloro-2-propene-1-ol ⇌ H+ + NADH + trans-3-Chloroallyl aldehyde | cytosol | - | WP_000234746.1 or UW5_RS0107320 or UW5_RS0123725 or UW5_RS0118925 or UW5_RS0116285 or UW5_RS0112895 or UW5_RS0117895 or WP_000737369.1 or UW5_RS0108260 | -
6-thioinosine 5-monophosphate:NAD+ oxidoreductase | 6-Thioinosine 5-monophosphate + H2O + NAD+ ⇌ 6-Thioxanthine 5-monophosphate + H+ + NADH | cytosol | - | WP_001296289.1 | -
ATP:viomycin O-phosphotransferase | ATP + Viomycin ⇌ ADP + H+ + O-Phosphoviomycin | cytosol | - | WP_000002907.1 or UW5_RS0111645 | -

Genes: WP_001283506.1, UW5_RS0103395, UW5_RS0107320, UW5_RS0123725, WP_000234746.1, UW5_RS0118925, UW5_RS0112895, UW5_RS0116285, UW5_RS0117895, WP_000737369.1, UW5_RS0108260, WP_001289179.1, WP_000799949.1, UW5_RS0115470, WP_001094473.1, UW5_RS0104265, WP_001298606.1, UW5_RS0108190, WP_000187876.1, WP_000281692.1, UW5_RS0117430, UW5_RS0121685, UW5_RS0111055, UW5_RS0112325, UW5_RS0100755, UW5_RS0100685, WP_001173653.1, WP_000808349.1, UW5_RS0105195, WP_000334221.1, UW5_RS0103155, WP_001296288.1, UW5_RS0103905, UW5_RS0109935, UW5_RS0102290, UW5_RS0123800, WP_000224573.1, WP_001296289.1, WP_000002907.1, UW5_RS0111645

Subsystem: Xenobiotics metabolism